ModelinRefCondition_2shchc_c (bgoli/cbmpy-dev): Starch and sucrose metabolism
Organism: an organism or community that the file does not name
3 reactions.
The model file names no subsystems; reactions are grouped by the subsystem or pathway that their identifiers have in BiGG, VMH, KEGG or MetaCyc, so a group may be only a fragment of its pathway.

1. glucosylglycerol-phosphate synthase (GGPS), EC 2.4.1.213
   Glycerol 3-phosphate + ADPglucose → ADP + H+ + 2-(beta-D-Glucosyl)-sn-glycerol 3-phosphate  (cytosol)

2. glucosylglycerol 3-phosphatase (GGPP), EC 3.1.3.69
   H2O + 2-(beta-D-Glucosyl)-sn-glycerol 3-phosphate → Phosphate + 2-(beta-D-Glucosyl)-sn-glycerol  (cytosol)

3. alpha-glucosidase (MALT), EC 3.2.1.20
   H2O + Maltose → 2 D-Glucose  (cytosol)